Two-component system - Staphylococcus aureus subsp. aureus ST228/15532 (MRSA)
KEGG pathway sauk02020
Organism: Staphylococcus aureus subsp. aureus ST228/15532 (MRSA) (Prokaryotes > Bacteria > Bacilli > Staphylococcus)
The steps and any description are KEGG's general ones. This genome's genes are matched to them by orthology.
Class: Environmental Information Processing > Signal transduction

Two-component signal transduction systems enable bacteria to sense, respond, and adapt to changes in their environment or in their intracellular state. Each two-component system consists of a sensor protein-histidine kinase (HK) and a response regulator (RR). In the prototypical two-component pathway, the sensor HK phosphorylates its own conserved His residue in response to a signal(s) in the environment. Subsequently, the phosphoryl group of HK is transferred onto a specific Asp residue on the RR. The activated RR can then effect changes in cellular physiology, often by regulating gene expression. Two-component pathways thus often enable cells to sense and respond to stimuli by inducing changes in transcription.

Interactions and regulation (reference wiring, genes placed by orthology):
* Key: -> activation, -| inhibition, => induced expression, =| repressed expression, --- binding, -+- dissociation, ..> indirect effect, -/- lost interaction, ... state change.
* Orthophosphate is linked to phoR (relation type not given)
* phoR -> phoP (phosphorylation)
* phoP => phoB
* Potassium cation -> kdpD
* kdpD -> kdpE (phosphorylation)
* kdpE => kdpA; kdpB; kdpC
* SAI3T3_1009490 [desK] -> SAI3T3_1009500 [desR] (phosphorylation)
* vraS -> vraR (phosphorylation)
* Oxygen is linked to SAI3T3_1010810 [resE] (relation type not given)
* SAI3T3_1010810 [resE] -> srrA (phosphorylation)
* srrA => ctaA
* SAI3T3_1000180 [vicK] -> SAI3T3_1000170 [vicR] (phosphorylation)
* Oxygen is linked to nreB (relation type not given)
* nreB -> nreC (phosphorylation)
* nreC => narK; nreB; nreC; narG; narH; SAI3T3_1017740 [narJ]; narI
* Bacitracin is linked to the complex of SAI3T3_1019600 [braE] + SAI3T3_1019610 [braD] (relation type not given)
* SAI3T3_1005460 [saeS] -> saeR (phosphorylation)
* Colistin sulfate/Polymyxin B is linked to the complex of SAI3T3_1005120 [vraF] + vraG (relation type not given)
* arlS -> arlR (phosphorylation)
* SAI3T3_1002010 [lytS] -> lytR (phosphorylation)
* lytR => lrgB
* agrC -> agrA (phosphorylation)
* D-Glucose 6-phosphate is linked to the complex of SAI3T3_1001710 [hptA] + SAI3T3_1001700 [hptS] (relation type not given)
* SAI3T3_1001700 [hptS] -> SAI3T3_1001690 [hptR] (phosphorylation)
* SAI3T3_1001690 [hptR] => uhpT
* SAI3T3_1019600 [braE] -> SAI3T3_1019620 [braS]
* SAI3T3_1019620 [braS] -> SAI3T3_1019630 [braR] (phosphorylation)
* SAI3T3_1019630 [braR] => SAI3T3_1019610 [braD]; SAI3T3_1019600 [braE]; vraD; vraE
* vraG -> graS
* graS -> SAI3T3_1005100 [graR] (phosphorylation)
* SAI3T3_1005100 [graR] => SAI3T3_1009780 [mprF]; SAI3T3_1005120 [vraF]; vraG; dltA; dltB; dltD

Genes:
* phoR (SAI3T3_1012320): Alkaline phosphatase synthesis sensor protein [K07636; EC 2.7.13.3]
* phoP (SAI3T3_1012330): Alkaline phosphatase synthesis transcriptional regulatory protein [K07658]
* phoB (SAI3T3_1019640): Alkaline phosphatase III [K01077; EC 3.1.3.1]
* pstS (SAI3T3_1010040): Phosphate-binding protein pstS [K02040]
* SAI3T3_1012650: Trypsin-like serine endoprotease [K04771; EC 3.4.21.107]
* kdpD (SAI3T3_1015310): Sensor histidine kinase KdpD [K07646; EC 2.7.13.3]
* kdpE (SAI3T3_1015320): KDP operon transcriptional regulatory protein [K07667]
* kdpA (SAI3T3_1015300): Potassium-transporting ATPase A chain [K01546]
* kdpB (SAI3T3_1015290): Potassium-transporting ATPase B chain [K01547; EC 7.2.2.6]
* kdpC (SAI3T3_1015280): Potassium-transporting ATPase C chain [K01548]
* SAI3T3_1010810: Histidine kinase [K07651; EC 2.7.13.3]
* srrA (SAI3T3_1010820): Two component transcriptional regulator, winged helix family [K07775]
* ctaA (SAI3T3_1007940): Cytochrome oxidase assembly protein [K02259; EC 1.17.99.9]
* SAI3T3_1000180: Sensory box histidine kinase YycG [K07652; EC 2.7.13.3]
* SAI3T3_1000170: Alkaline phosphatase synthesis transcriptional regulatory proteinphoP [K07668]
* dnaA (SAI3T3_1000010): Chromosomal replication initiator protein DnaA [K02313]
* SAI3T3_1005460: ATP-binding region ATPase domain protein [K10681; EC 2.7.13.3]
* saeR (SAI3T3_1005470): Two component transcriptional regulator, winged helix family [K10682]
* vraD (SAI3T3_1020310): VraD protein [K11631]
* vraE (SAI3T3_1020320): VraE protein [K11632]
* SAI3T3_1019600: Similar to ABC transporter (ATP-binding protein) [K19084]
* SAI3T3_1019610: Similar to ABC transporter (ATP-binding protein) [K19083]
* SAI3T3_1019620: Putative two-component sensor histidine kinase [K19081; EC 2.7.13.3]
* SAI3T3_1019630: Similar to two-component response regulator [K19082]
* vraG (SAI3T3_1005130): ABC transporter permease [K19080]
* SAI3T3_1005120: ABC transporter, ATP-binding protein [K19079]
* graS (SAI3T3_1005110): Sensor histidine kinase graS [K19077; EC 2.7.13.3]
* SAI3T3_1005100: DNA-binding response regulator [K19078]
* dltA (SAI3T3_1006550): D-alanine--poly(phosphoribitol) ligase subunit 1 [K03367; EC 6.1.1.13]
* dltB (SAI3T3_1006560): DltB membrane protein [K03739]
* dltD (SAI3T3_1006570): D-alanine lipoteichoic acid and wall teichoic acid esterification secreted protein [K03740]
* SAI3T3_1009780: Putative uncharacterized protein [K14205; EC 2.3.2.3]
* arlS (SAI3T3_1010230): Signal transduction histidine kinase [K18940; EC 2.7.13.3]
* arlR (SAI3T3_1010240): Response regulator ArlR [K18941]
* SAI3T3_1017510: HAMP domain protein [K29154; EC 2.7.13.3]
* regX (SAI3T3_1017500): DNA-binding response regulator [K29155]
* SAI3T3_1017490: Putative hemin transport system permease protein hrtB [K09813]
* SAI3T3_1017480: Putative hemin import ATP-binding protein HrtA [K09814; EC 7.6.2.-]
* SAI3T3_1012410: Malate dehydrogenase homolog [K00027; EC 1.1.1.38]
* SAI3T3_1002010: 5TM Receptors of the LytS-YhcK type transmembrane region [K07704; EC 2.7.13.3]
* lytR (SAI3T3_1002020): Sensory transduction protein lytR [K07705]
* lrgB (SAI3T3_1002030): Antiholin-like protein LrgB [K05339]
* agrB (SAI3T3_1014940): Accessory gene regulator protein B 4 [K07813]
* agrC (SAI3T3_1014950): Accessory gene regulator C [K07706; EC 2.7.13.3]
* agrA (SAI3T3_1014960): Autoinducer sensor protein response regulator protein [K07707]
* narG (SAI3T3_1017760): Respiratory nitrate reductase alpha chain [K00370; EC 1.7.5.1, 1.7.99.-]
* narH (SAI3T3_1017750): Nitrate reductase beta chain [K00371; EC 1.7.5.1, 1.7.99.-]
* narI (SAI3T3_1017730): Nitrate reductase gamma chain [K00374; EC 1.7.5.1, 1.7.99.-]
* SAI3T3_1017740: Similar to nitrate reductase delta chain [K00373]
* uhpT (SAI3T3_1001680): MFS family major facilitator transporter, hexose phosphate:cation symporter [K07784]
* SAI3T3_1009490: Similar to two-component sensor histidine kinase [K07778; EC 2.7.13.3]
* SAI3T3_1009500: Similar to two-component response regulator [K07693]
* vraS (SAI3T3_1014270): Sensor protein vraS [K07681; EC 2.7.13.3]
* vraR (SAI3T3_1014260): Response regulator protein vraR [K07694]
* nreB (SAI3T3_1017720): Sensor histidine kinase [K07683; EC 2.7.13.3]
* nreC (SAI3T3_1017710): Two component transcriptional regulator, LuxR family [K07696]
* narK (SAI3T3_1017680): Nitrite extrusion protein NarK [K10850]
* glnA (SAI3T3_1009440): Glutamine synthetase [K01915; EC 6.3.1.2]
* SAI3T3_1002720: Acetyl-CoA acetyltransferase (Acetoacetyl-CoA thiolase) [K00626; EC 2.3.1.9]
* SAI3T3_1004460: Acetyl-CoA acetyltransferase [K00626; EC 2.3.1.9]
* SAI3T3_1001710: Putative Similar to periplasmic-iron-binding protein BitC [K25211]
* SAI3T3_1001700: Histidine kinase internal region [K25212; EC 2.7.13.3]
* SAI3T3_1001690: Response regulator receiver [K25213]
* SAI3T3_1007710: Cytochrome ubiquinol oxidase [K00425; EC 7.1.1.7]
* SAI3T3_1007720: MW0969 protein [K00426; EC 7.1.1.7]
* SAI3T3_1014240: Phosphotyrosine protein phosphatase [K25307; EC 3.1.3.48]
* capP (SAI3T3_1001190): UDP-N-acetylglucosamine=2-epimerase [K01791; EC 5.1.3.14]
* mnaA (SAI3T3_1015540): UDP-N-acetylglucosamine=2-epimerase [K01791; EC 5.1.3.14]
* capO (SAI3T3_1001180): Capsular polysaccharide synthesis enzyme Cap8O [K02472; EC 1.1.1.336]

Compounds on the reference map, across all species:
Oxygen; Orthophosphate; L-Glutamate; D-Glucose; Manganese; Oxaloacetate; Zinc cation; Succinate; L-Aspartate; L-Glutamine; Copper; Nitrite; D-Glucose 6-phosphate; Fumarate; (S)-Malate; Citrate; Acetoacetate; CO; Potassium cation; Nitrate; Hydrogen; Nickel; Magnesium cation; Ubiquinone; Nitric oxide; L-Noradrenaline; Nitrogen; L-Adrenaline; Menaquinone; L-Fucose; Trimethylamine N-oxide; Bacitracin; Tetrathionate; (3R)-3-Hydroxydodecanoyl-[acyl-carrier protein]; 2-Demethylmenaquinone; Fe-enterobactin; Vancomycin; Lead; Polymyxin B; N-(3-(S)-Hydroxybutyryl)homoserine lactone; 3-Hydroxy-palmitic acid methyl ester; Ramoplanin A2; Colistin sulfate; Fe3+; AI-2; 3',5'-Cyclic diGMP; CAI-1; 12-Methyltetradecanoic acid; cis-11-Methyl-2-dodecenoic acid; AIP-1; CSP; AIP-2; AIP-3; AIP-4; AgrD1 peptide

Related pathways:
* Oxidative phosphorylation; Peptidoglycan biosynthesis; Nitrogen metabolism; Flagellar assembly; Bacterial secretion system
